# Cardiolipin Biosynthesis CL(18:1(9Z)/14:0/18:2(9Z,12Z)/16:1(9Z)) (SMP0213915)

Organism: Homo sapiens
Category: Metabolite Pathway / Metabolic

## Description
Cardiolipin (CL) is an important component of the inner mitochondrial membrane where it constitutes about 20% of the total lipid composition. It is essential for the optimal function of numerous enzymes that are involved in mitochondrial energy metabolism (Wikipedia). Cardiolipin biosynthesis occurs mainly in the mitochondria, but there also exists an alternative synthesis route for CDP-diacylglycerol that takes place in the endoplasmic reticulum. This second route may supplement this pathway. All membrane-localized enzymes are coloured dark green in the image. First, dihydroxyacetone phosphate (or glycerone phosphate) from glycolysis is used by the cytosolic enzyme glycerol-3-phosphate dehydrogenase [NAD(+)] to synthesize sn-glycerol 3-phosphate. Second, the mitochondrial outer membrane enzyme glycerol-3-phosphate acyltransferase esterifies an acyl-group to the sn-1 position of sn-glycerol 3-phosphate to form 1-acyl-sn-glycerol 3-phosphate (lysophosphatidic acid or LPA). Third, the enzyme 1-acyl-sn-glycerol-3-phosphate acyltransferase converts LPA into phosphatidic acid (PA or 1,2-diacyl-sn-glycerol 3-phosphate) by esterifying an acyl-group to the sn-2 position of the glycerol backbone. PA is then transferred to the inner mitochondrial membrane to continue cardiolipin synthesis. Fourth, magnesium-dependent phosphatidate cytidylyltransferase catalyzes the conversion of PA into CDP-diacylglycerol. Fifth, CDP-diacylglycerol--glycerol-3-phosphate 3-phosphatidyltransferase synthesizes phosphatidylglycerophosphate (PGP). Sixth, phosphatidylglycerophosphatase and protein-tyrosine phosphatase dephosphorylates PGP to form phosphatidylglycerol (PG). Last, cardiolipin synthase catalyzes the synthesis of cardiolipin by transferring a phosphatidyl group from a second CDP-diacylglycerol to PG. It requires a divalent metal cation cofactor.

## Reactions among these elements
1. Dihydroxyacetone phosphate + NADH => Glycerol 3-phosphate + NAD; catalysed by Glycerol-3-phosphate dehydrogenase [NAD(+)], cytoplasmic (GPD1)
2. Oleoyl-CoA + Glycerol 3-phosphate => Coenzyme A + LysoPA(18:1(9Z)/0:0); catalysed by Glycerol-3-phosphate acyltransferase (GPAM), glycerol-3-phosphate acyltransferase

## Proteins
Glycerol-3-phosphate dehydrogenase [NAD(+)], cytoplasmic (GPD1, P21695); 1-Acyl-sn-glycerol-3-phosphate acyltransferase epsilon (AGPAT5, Q9NUQ2); Phosphatidate cytidylyltransferase 2 (CDS2, O95674); CDP-diacylglycerol--glycerol-3-phosphate 3-phosphatidyltransferase, mitochondrial (PGS1, Q32NB8); Phosphatidylglycerophosphatase and protein-tyrosine phosphatase 1 (PTPMT1, Q8WUK0); Cardiolipin synthase (CRLS1, Q9UJA2); Glycerol-3-phosphate acyltransferase

## Genes in the diagram
GPAM

## Metabolites
CDP-DG(18:1(9Z)/14:0); CDP-DG(18:2(9Z,12Z)/16:1(9Z)); Coenzyme A; Cytidine monophosphate; Cytidine triphosphate; Dihydroxyacetone phosphate; Glycerol 3-phosphate; Hydrogen Ion; LysoPA(18:1(9Z)/0:0); NAD; NADH; Oleoyl-CoA; PA(18:1(9Z)/14:0); PG(16:0/16:0); PGP(18:1(9Z)/14:0); Phosphate; Pyrophosphate; Tetradecanoyl-CoA ; Water

## References
PMID 16678169, PMID 21173190, PMID 22409430, PMID 16460752, PMID 24549054, PMID 7772607, PMID 14702039, PMID 17974005